One subsystem of filtered-Reactions.tbl (DriesClose/Validation-PaRMMoSaHN), a genome-scale metabolic model of an organism or community that the file does not name: 16 reactions and 3 genes.

1. cellobiose glucohydrolase, EC 3.2.1.21
   H2O + CELB => 2 beta-D-Glucose  (cytosol)
   Genes: KMAKEL_02920

2. cellobiose glucohydrolase, EC 3.2.1.21
   H2O + CELB => 2 D-Glucose  (cytosol)
   Genes: KMAKEL_02920

3. beta-glucosidase (methyl-alpha-D-glucoside), EC 3.2.1.21
   H2O + alpha-Methyl-D-glucoside <=> D-Glucose + Methanol  (cytosol)
   Genes: KMAKEL_02920

4. beta-glucosidase, EC 3.2.1.21
   H2O + beta-Methylglucoside <=> D-Glucose + Methanol  (cytosol)
   Genes: KMAKEL_02920

5. beta-D-Glucosyl-2-coumarinate glucohydrolase, EC 3.2.1.21
   H2O + beta-D-Glucosyl-2-coumarinate => D-Glucose + 2-Coumarinate  (cytosol)
   Genes: KMAKEL_02920

6. D-Glucoside glucohydrolase, EC 3.2.1.21
   H2O + D-Glucoside => D-Glucose + ROH  (cytosol)
   Genes: KMAKEL_02920

7. Cyanoglycoside glucohydrolase, EC 3.2.1.21
   H2O + Cyanoglycoside => D-Glucose + Cyanohydrin  (cytosol)
   Genes: KMAKEL_02920

8. cellobiose glucohydrolase, EC 3.2.1.21
   H2O + beta-Cellobiose => 2 beta-D-Glucose  (cytosol)
   Genes: KMAKEL_02920

9. cellobiose glucohydrolase, EC 3.2.1.21
   H2O + alpha-Cellobiose => 2 ALPHA-D-GLUCOSE  (cytosol)
   Genes: KMAKEL_02920

10. Cyanoglycoside glucohydrolase, EC 3.2.1.21
   H2O + Cyanoglycoside => beta-D-Glucose + Cyanohydrin  (cytosol)
   Genes: KMAKEL_02920

11. Cyanoglycoside glucohydrolase, EC 3.2.1.21
   H2O + Cyanoglycoside => Cyanohydrin + ALPHA-D-GLUCOSE  (cytosol)
   Genes: KMAKEL_02920

12. beta-D-Glucosyl-2-coumarinate glucohydrolase, EC 3.2.1.21
   H2O + beta-D-Glucosyl-2-coumarinate => beta-D-Glucose + 2-Coumarinate  (cytosol)
   Genes: KMAKEL_02920

13. beta-D-Glucosyl-2-coumarinate glucohydrolase, EC 3.2.1.21
   H2O + beta-D-Glucosyl-2-coumarinate => 2-Coumarinate + ALPHA-D-GLUCOSE  (cytosol)
   Genes: KMAKEL_02920

14. 1,4-beta-D-Glucan glucohydrolase, EC 3.2.1.21
   H2O + Cellulose => beta-D-Glucose  (cytosol)
   Genes: KMAKEL_02920

15. Exo-cellobiohydrolase, EC 3.2.1.91
   H2O + Cellotetraose => 2 CELB  (extracellular space)
   Genes: KMAKEL_00035 or KMAKEL_11110

16. Extracellular cellulose degradation, EC 3.2.1.21
   499 H2O + Cellulose-e0 => 500 D-Glucose  (extracellular space)
   Genes: KMAKEL_02920

Genes: KMAKEL_02920, KMAKEL_00035, KMAKEL_11110

Subsystem: cellulose degradation II (fungi)